2702.442 (emmamglass/bacterialvaginosis_interactions): Selenocompound metabolism
Organism: Gardnerella vaginalis
4 reactions and 11 genes.
The model file names no subsystems; reactions are grouped by the subsystem or pathway that their identifiers have in BiGG, VMH, KEGG or MetaCyc, so a group may be only a fragment of its pathway.
Gene identifiers with a prefix, such as gvh:HMPREF9231_0819, appear to be sequence matches in KEGG and can belong to other species.

reaction | equation | compartment | EC | gene rule | PMID
rxn16206_c: 5-methyltetrahydropteroyltri-L-glutamate:L-selenohomocysteine Se-methyltransferase | Selenohomocysteine + 5-Methyltetrahydropteroyltri-L-glutamate ⇌ Selenomethionine + Tetrahydropteroyltri-L-glutamate | cytosol | 2.1.1.13, 2.1.1.14 | gvh:HMPREF9231_0819 or daa:AKL17_2636 | -
rxn23129_c: ATP:selenate adenylyltransferase | Selenate + ATP ⇌ PPi + Adenylylselenate | cytosol | 2.7.7.4 | gak:X907_0578 or abq:ABAZ39_06030 or pmob:HG718_01310 or rpe:RPE_1761 or azt:TSH58p_03810 | -
rxn32752_c: Hydrogen selenide:NADP+ oxidoreductase | Selenite + 3 NADPH + 4 H+ ⇌ Selenide + 3 H2O + 3 NADP | cytosol | 1.8.1.-, 1.8.1.9 | cmr:Cycma_1744 or tsm:ASU32_13775 or tvo:TVG1183005 or gvg:HMPREF0421_20118 | -
rxn16213_c: methaneselenol:NADP+ oxidoreductase | Methylselenic acid + 2 NADPH + 3 H+ ⇌ Methaneselenol + 2 H2O + 2 NADP | cytosol | 1.8.1.9 | cmr:Cycma_1744 or tsm:ASU32_13775 or tvo:TVG1183005 or gvg:HMPREF0421_20118 | -